Cardiolipin Biosynthesis CL(18:1(9Z)/16:0/22:5(7Z,10Z,13Z,16Z,19Z)/18:1(9Z)) (SMP0028916, PW029793)

Organism: Homo sapiens
Category: Metabolic

Description:
Cardiolipin (CL) is an important component of the inner mitochondrial membrane where it constitutes about 20% of the total lipid composition. It is essential for the optimal function of numerous enzymes that are involved in mitochondrial energy metabolism. (Wikipedia) Cardiolipin biosynthesis occurs mainly in the mitochondria, but there also exists an alternative synthesis route for CDP-diacylglycerol that takes place in the endoplasmic reticulum. This second route may supplement this pathway. All membrane-localized enzymes are coloured dark green in the image. First, dihydroxyacetone phosphate (or glycerone phosphate) from glycolysis is used by the cytosolic enzyme glycerol-3-phosphate dehydrogenase [NAD(+)] to synthesize sn-glycerol 3-phosphate. Second, the mitochondrial outer membrane enzyme glycerol-3-phosphate acyltransferase esterifies an acyl-group to the sn-1 position of sn-glycerol 3-phosphate to form 1-acyl-sn-glycerol 3-phosphate (lysophosphatidic acid or LPA). Third, the enzyme 1-acyl-sn-glycerol-3-phosphate acyltransferase converts LPA into phosphatidic acid (PA or 1,2-diacyl-sn-glycerol 3-phosphate) by esterifying an acyl-group to the sn-2 position of the glycerol backbone. PA is then transferred to the inner mitochondrial membrane to continue cardiolipin synthesis. Fourth, magnesium-dependent phosphatidate cytidylyltransferase catalyzes the conversion of PA into CDP-diacylglycerol. Fifth, CDP-diacylglycerol--glycerol-3-phosphate 3-phosphatidyltransferase synthesizes phosphatidylglycerophosphate (PGP). Sixth, phosphatidylglycerophosphatase and protein-tyrosine phosphatase dephosphorylates PGP to form phosphatidylglycerol (PG). Last, cardiolipin synthase catalyzes the synthesis of cardiolipin by transferring a phosphatidyl group from a second CDP-diacylglycerol to PG. It requires a divalent metal cation cofactor.

Reactions and transport:
1. NADH + Dihydroxyacetone phosphate + Hydrogen Ion => NAD + Glycerol 3-phosphate; enzyme: Glycerol-3-phosphate dehydrogenase [NAD(+)], cytoplasmic (GPD1)
2. Oleoyl-CoA + Glycerol 3-phosphate => Coenzyme A + LPA(18:1(9Z)/0:0); enzyme: Glycerol-3-phosphate acyltransferase 1, mitochondrial (GPAM)
3. LPA(18:1(9Z)/0:0) + Palmityl-CoA => Coenzyme A + PA(18:1(9Z)/16:0); enzyme: 1-acyl-sn-glycerol-3-phosphate acyltransferase epsilon (AGPAT5)
4. PA(18:1(9Z)/16:0) + Cytidine triphosphate => CDP-DG(18:1(9Z)/16:0) + Pyrophosphate; enzyme: Phosphatidate cytidylyltransferase 2 (CDS2); EC 2.7.7.41
5. CDP-DG(18:1(9Z)/16:0) + Glycerol 3-phosphate => Cytidine monophosphate + PGP(18:1(9Z)/16:0); enzyme: CDP-diacylglycerol--glycerol-3-phosphate 3-phosphatidyltransferase, mitochondrial (PGS1); EC 2.7.8.5
6. PGP(18:1(9Z)/16:0) + Water => PG(18:1(9Z)/16:0) + Phosphate; enzyme: Phosphatidylglycerophosphatase and protein-tyrosine phosphatase 1 (PTPMT1)
7. CDP-DG(22:5(7Z,10Z,13Z,16Z,19Z)/18:1(9Z)) + PG(18:1(9Z)/16:0) => Cytidine monophosphate + CL(18:1(9Z)/16:0/22:5(7Z,10Z,13Z,16Z,19Z)/18:1(9Z)); enzyme: Cardiolipin synthase (CRLS1)

Linked pathways:
Glycolysis via Dihydroxyacetone phosphate

Proteins:
Phosphatidate cytidylyltransferase 2 (CDS2, O95674); Cardiolipin synthase (CRLS1, Q9UJA2); CDP-diacylglycerol--glycerol-3-phosphate 3-phosphatidyltransferase, mitochondrial (PGS1, Q32NB8); Glycerol-3-phosphate acyltransferase 1, mitochondrial (GPAM, Q9HCL2); Glycerol-3-phosphate dehydrogenase [NAD(+)], cytoplasmic (GPD1, P21695); Phosphatidylglycerophosphatase and protein-tyrosine phosphatase 1 (PTPMT1, Q8WUK0); 1-acyl-sn-glycerol-3-phosphate acyltransferase epsilon (AGPAT5, Q9NUQ2)

Metabolites:
CDP-DG(18:1(9Z)/16:0); CDP-DG(22:5(7Z,10Z,13Z,16Z,19Z)/18:1(9Z)); CL(18:1(9Z)/16:0/22:5(7Z,10Z,13Z,16Z,19Z)/18:1(9Z)); Coenzyme A; Cytidine monophosphate; Cytidine triphosphate; Dihydroxyacetone phosphate; Glycerol 3-phosphate; Hydrogen Ion; LPA(18:1(9Z)/0:0); NAD; NADH; Oleoyl-CoA; PA(18:1(9Z)/16:0); PG(18:1(9Z)/16:0); PGP(18:1(9Z)/16:0); Palmityl-CoA; Phosphate; Pyrophosphate; Water

References:
PMID 16678169, PMID 21173190, PMID 22409430, PMID 18238778, PMID 16460752, PMID 24549054, PMID 7772607, PMID 14702039, PMID 17974005